Recon3D (draeger-lab/ModelPolisher): Fatty acid oxidation (part 5 of 7)
Organism: Homo sapiens
961 reactions and 90 genes.

- NAD+ + CoA + H2O + Trans-Dodec-2-Enoyl Coenzyme A → H+ + NADH + Acetyl Coenzyme A + Decanoyl Coenzyme A (N-C10:0 Coenzyme A) in the peroxisome. Fatty Acid Beta Xoidation (C12:1->C10), Peroxisomal, encoded by EHHADH and HSD17B4 and ACAA1. PMID 10709653, 11296696, 11330072, 16766224.
- NAD+ + CoA + Lauroyl Coenzyme A + Oxygen + H2O → H+ + NADH + Acetyl Coenzyme A + Decanoyl Coenzyme A (N-C10:0 Coenzyme A) + Hydrogen Peroxide in the peroxisome. Fatty Acid Beta Oxidation (C12->C10), Peroxisomal, encoded by ACOX1 and EHHADH and HSD17B4 and ACAA1. PMID 11411544. after this stage,the activated fatty acid is transported to mitochondria,carnitine helps in the export.
- NAD+ + CoA + Myristoyl Coenzyme A + Oxygen + H2O → H+ + NADH + Acetyl Coenzyme A + Lauroyl Coenzyme A + Hydrogen Peroxide in the peroxisome. Fatty Acid Beta Oxidation (C14->C12), Peroxisomal, encoded by ACOX1 and EHHADH and HSD17B4 and ACAA1. PMID 11411544. the peroxosomal enzymes i.e acyl coA oxidases are specific for C6 or C4 acyl coA.
- 4 NAD+ + 4 CoA + Palmitoyl Coenzyme A (N-C16:0 Coenzyme A) + 4 Oxygen + 4 H2O → 4 H+ + 4 NADH + 4 Acetyl Coenzyme A + Octanoyl Coenzyme A (N-C8:0 Coenzyme A) + 4 Hydrogen Peroxide in the peroxisome. Beta Oxidation of Long Chain Fatty Acid (EC 4.2.1.74), encoded by (ACOX1 and HSD17B4 and ACAA1) or (ACOX1 and ACAA1 and EHHADH) or (ACAA1 and ACOX1 and EHHADH) or (HSD17B4 and ACAA1 and ACOX1). _4 rounds of beta ox - in peroxisome, no fad, 1ste set of beta-ox is by acyl-coa oxidase (passes electrons directly to o2 -> h2o2) c16:0 -> c8:0, 4 step FAO lumped for 2 rounds  also includes EC 1.1.1.35, 1.1.1.211, 1.3.3.6, 4.2.1.17, 4.2.1.74 NJ
- Palmitoyl Coenzyme A (N-C16:0 Coenzyme A) + H2O → H+ + CoA + Hexadecanoate (N-C16:0) in the peroxisome. Peroxisomal Acyl Coenzyme A Thioesterase (EC 3.1.2.2, 3.1.2.22), encoded by ACOT2 or ACOT8 or ACOT8 or ACOT8 or ACOT4. PMID 10092594.
- Palmitoyl Coenzyme A (N-C16:0 Coenzyme A) + L-Carnitine ⇌ CoA + L-Palmitoylcarnitine in the peroxisome. Palmitoyl Coenzyme A:L-Carnitine O-Palmitoyltransferase (EC 2.3.1.21), encoded by CPT1A and CPT2. PMID 1735445, 1988962, 2355017, 6361812, 7892212.
- NAD+ + CoA + Palmitoyl Coenzyme A (N-C16:0 Coenzyme A) + Oxygen + H2O → H+ + NADH + Acetyl Coenzyme A + Myristoyl Coenzyme A + Hydrogen Peroxide in the peroxisome. Fatty Acid Beta Oxidation (C16->C14), Peroxisomal, encoded by ACOX1 and EHHADH and HSD17B4 and ACAA1. PMID 11411544, 7876265. sequential beta oxidation of palmitoyl coA upto the stage of either hexanoyl coA or butanoyl coA.
- Oxygen + Stearoyl Coenzyme A (N-C18:0 Coenzyme A) → Hydrogen Peroxide + (2E)-Octadecenoyl Coenzyme A in the peroxisome. Acyl Coenzyme A Oxidase (EC 1.3.3.6), encoded by ACOX3 or ACOX1.
- H2O + (2E)-Octadecenoyl Coenzyme A → 3-Hydroxyoctadecanoyl Coenzyme A in the peroxisome. Enoyl Coenzyme A Hydratase (EC 4.2.1.17), encoded by EHHADH.
- NAD+ + 3-Hydroxyoctadecanoyl Coenzyme A → H+ + NADH + 3-Oxooctadecanoyl Coenzyme A in the peroxisome. 3-Hydroxyacyl Coenzyme A Dehydrogenase (EC 1.1.1.35, 1.1.1.211), encoded by EHHADH or HSD17B4.
- CoA + 3-Oxooctadecanoyl Coenzyme A → Acetyl Coenzyme A + Palmitoyl Coenzyme A (N-C16:0 Coenzyme A) in the peroxisome. Acetyl Coenzyme A Acyltransferase (Hexadecanoyl Coenzyme A), Peroxisomal (EC 2.3.1.16), encoded by ACAA1. PMID 1679347.
- Oxygen + Arachidoyl Coenzyme A → Hydrogen Peroxide + (2E)-Eicosenoyl Coenzyme A in the peroxisome. Acyl Coenzyme A Oxidase (EC 1.3.3.6), encoded by ACOX3 or ACOX1.
- H2O + (2E)-Eicosenoyl Coenzyme A → 3-Hydroxyeicosanoyl Coenzyme A in the peroxisome. Enoyl Coenzyme A Hydratase (EC 4.2.1.17), encoded by EHHADH.
- NAD+ + 3-Hydroxyeicosanoyl Coenzyme A → H+ + NADH + 3-Oxoeicosanoyl Coenzyme A in the peroxisome. 3-Hydroxyacyl Coenzyme A Dehydrogenase (EC 1.1.1.35, 1.1.1.211), encoded by EHHADH or HSD17B4.
- CoA + 3-Oxoeicosanoyl Coenzyme A → Acetyl Coenzyme A + Stearoyl Coenzyme A (N-C18:0 Coenzyme A) in the peroxisome. Acetyl Coenzyme A C-Acyltransferase (EC 2.3.1.16), encoded by ACAA1 or MYO5B.
- NAD+ + CoA + Tetracosanoyl Coenzyme A + Oxygen + H2O → H+ + NADH + Acetyl Coenzyme A + Hydrogen Peroxide + Docosanoyl Coenzyme A in the peroxisome. Fatty Acid Beta Oxidation (C24->C22), Peroxisomal, encoded by ACOX1 and EHHADH and HSD17B4 and ACAA1. one cycle of beta oxidation.this occurs in peroxisomes.the peroxisomal multifunctional enzyme acts as a catalyst for the formation of ketoacyl intermediates.
- NAD+ + CoA + Oxygen + H2O + Docosanoyl Coenzyme A → H+ + NADH + Acetyl Coenzyme A + Hydrogen Peroxide + Arachidoyl Coenzyme A in the peroxisome. Fatty Acid Beta Oxidation (C22->C20), Peroxisomal, encoded by ACOX1 and EHHADH and HSD17B4 and ACAA1. PMID 11124748. one cycle of peroxisomal beta oxidation
- Oxygen + Docosanoyl Coenzyme A → Hydrogen Peroxide + (2E)-Docosenoyl Coenzyme A in the peroxisome. Acyl Coenzyme A Oxidase (EC 1.3.3.6), encoded by ACOX3 or ACOX1.
- H2O + (2E)-Docosenoyl Coenzyme A → 3-Hydroxydocosanoyl Coenzyme A in the peroxisome. Enoyl Coenzyme A Hydratase (EC 4.2.1.17), encoded by EHHADH.
- NAD+ + 3-Hydroxydocosanoyl Coenzyme A → H+ + NADH + 3-Oxodocosanoyl Coenzyme A in the peroxisome. 3-Hydroxyacyl Coenzyme A Dehydrogenase (EC 1.1.1.35, 1.1.1.211), encoded by EHHADH or HSD17B4.
- CoA + 3-Oxodocosanoyl Coenzyme A → Acetyl Coenzyme A + Arachidoyl Coenzyme A in the peroxisome. Acetyl Coenzyme A C-Acyltransferase (EC 2.3.1.16), encoded by ACAA1 or MYO5B.
- Tetracosanoyl Coenzyme A + Oxygen → Hydrogen Peroxide + (2E)-Tetracosenoyl Coenzyme A in the peroxisome. Acyl Coenzyme A Oxidase (EC 1.3.3.6), encoded by ACOX3 or ACOX1.
- H2O + (2E)-Tetracosenoyl Coenzyme A → 3-Hydroxytetracosanoyl Coenzyme A in the peroxisome. Enoyl Coenzyme A Hydratase (EC 4.2.1.17), encoded by EHHADH.
- NAD+ + 3-Hydroxytetracosanoyl Coenzyme A → H+ + NADH + 3-Oxotetracosanoyl Coenzyme A in the peroxisome. 3-Hydroxyacyl Coenzyme A Dehydrogenase (EC 1.1.1.35, 1.1.1.211), encoded by EHHADH or HSD17B4.
- CoA + 3-Oxotetracosanoyl Coenzyme A → Acetyl Coenzyme A + Docosanoyl Coenzyme A in the peroxisome. Acetyl Coenzyme A C-Acyltransferase (EC 2.3.1.16), encoded by ACAA1 or MYO5B.
- H2O + Formyl Coenzyme A → H+ + CoA + Formate in the cytosol. Formyl Coenzyme A Hydrolase (EC 3.1.2.10), no gene assigned. PMID 11341778, 11591435. Note - formcoa formula is uncharged - the correct is FACOAH2 w/ forcoa NJ
- NAD+ + Formate → NADH + CO2 in the cytosol. Formate Dehydrogenase (EC 1.2.1.2), encoded by ALDH1L1.
- Cholesterol + Phosphatidylcholine → 1-Acyl-Sn-Glycero-3-Phosphocholine + Cholesterol Ester in the extracellular space. Lecithin-Cholesterol Acyltransferase (EC 2.3.1.43), encoded by LCAT. PMID 11435418, 11966470.
- H2O + Diglyceride → H+ + Monoacylglycerol 2 + R Total in the extracellular space. Lipase, Extracellular (EC 3.1.1.3), encoded by LIPC. PMID 14630921. carbonyl and extra H accounted for in R group NJ
- H2O + Monoacylglycerol 2 → H+ + R Total 2 Position + Glycerol in the extracellular space. Lipase, Extracellular (EC 3.1.1.23), encoded by LIPC. PMID 14630921.
- H+ + CoA + Arachidonate → H2O + Arachidonoyl Coenzyme A in the peroxisome. Palmitoyl Coenzyme A Hydrolase (EC 3.1.2.22), encoded by ACOT7 or ACOT2 or PPT1 or ACOT4 or ACOT1 or PPT2. PMID 10092594, 6151837.
- ATP + CoA + Hexadecanoate (N-C16:0) → AMP + Diphosphate + Palmitoyl Coenzyme A (N-C16:0 Coenzyme A) in the endoplasmic reticulum. Palmitate:Coa Ligase (AMP-Forming) (EC 6.2.1.3), encoded by ACSL4 or ACSL3 or ACSBG2 or SLC27A2 or ACSL1 or ACSL6 or ACSL5. PMID 8584017.
- L-Carnitine + Palmitoyl Coenzyme A (N-C16:0 Coenzyme A) ⇌ CoA + L-Palmitoylcarnitine in the endoplasmic reticulum. Palmitoyl Coenzyme A:L-Carnitine O-Palmitoyltransferase (EC 2.3.1.21), encoded by CPT1A and CPT2. PMID 1735445, 1988962, 2355017, 6361812, 7892212.
- CoA + Malonyl-Carnitin → H+ + L-Carnitine + Malonyl Coenzyme A in the peroxisome. Palmitoyl Coenzyme A:L-Carnitine O-Palmitoyltransferase (EC 2.3.1.21), encoded by CPT1A and CPT2. PMID 1735445, 1988962, 2355017, 6361812, 7892212.
- L-Carnitine + 4,8 Dimethylnonanoyl Coenzyme A ⇌ CoA + 4,8-Dimethylnonanoyl Carnitine in the peroxisome. Carnitine Dimethyl Nonanoyl Transferase, Revsible, Peroxisomal (EC 2.3.1.7), encoded by CROT or CRAT. PMID 15464416, 7829107.
- L-Carnitine + Propanoyl Coenzyme A ⇌ CoA + O-Propanoylcarnitine in the peroxisome. Carnitine O-Aceyltransferase, Peroxisomal (EC 2.3.1.7), encoded by CRAT. PMID 7654220, 7829107.
- O-Propanoylcarnitine [peroxisome] → O-Propanoylcarnitine [cytosol]. Transport into the Cytosol from Peroxisome (Carnitine), no gene assigned. PMID 7654220.
- O-Propanoylcarnitine [cytosol] ⇌ O-Propanoylcarnitine [mitochondrion]. Transport into the Mitochondria from Cytosol (Carnitine), encoded by SLC25A20. PMID 7654220.
- Propanoyl Coenzyme A + L-Carnitine ⇌ CoA + O-Propanoylcarnitine in the cytosol. Production of Propionylcarnitine, encoded by CPT1A or CPT1B or CPT1C. PMID 20056909.
- L-Carnitine + Linoleic Coenzyme A → CoA + Linoleyl Carnitine in the peroxisome. Palmitoyl Coenzyme A:L-Carnitine O-Palmitoyltransferase (EC 2.3.1.21), encoded by CPT1A and CPT2. PMID 1735445, 1988962, 2355017, 6361812, 7892212.
- L-Carnitine + Adipoyl Coenzyme A ⇌ CoA + Adipoyl Carnitine in the peroxisome. Production of Adipoyl Carnitine, encoded by CROT. PMID 15060085, 20560540. alternatively peroxisomal carnitine O-octanoyltransferase may convert adipoyl coa into adipoyl carnitine and excreted out. Thioesterases and CRAT/CROT show same substrate specificty and similar Vmax and Km values, however author suggested there is no competition as they are expressed differentially in different tissues.
- Adipoyl Carnitine [peroxisome] ⇌ Adipoyl Carnitine [cytosol]. Transport of Adipoyl Carnitine into Cytosol, encoded by SLC25A20. acyl carnitines transported by CACT.
- L-Carnitine + Adipoyl Coenzyme A ⇌ CoA + Adipoyl Carnitine in the cytosol. Production of Adipoylcarnitine, encoded by CPT1A or CPT1B or CPT1C.
- Adipoyl Carnitine [cytosol] → Adipoyl Carnitine [extracellular space]. Transport of Adipoyl Carnitine into the Extra Cellular Fluid, no gene assigned. elevated in HMG coA lyase deficiency
- L-Carnitine + Dodecanedioyl Coenzyme A ⇌ CoA + Dodecanedioyl Carnitine in the peroxisome. Production of Dodecanedioyl Carnitine, encoded by CROT. PMID 15060085, 20560540. alternatively peroxisomal carnitine O-octanoyltransferase may convert adipoyl coa into adipoyl carnitine and excreted out. Thioesterases and CRAT/CROT show same substrate specificty and similar Vmax and Km values, however author suggested there is no competition as they are expressed differentially in different tissues.
- Dodecanedioyl Carnitine [peroxisome] ⇌ Dodecanedioyl Carnitine [cytosol]. Transport of Dodecanedioyl Carnitine into Cytosol, encoded by SLC25A20. acyl carnitines transported by CACT.
- Dodecanedioyl Carnitine [cytosol] → Dodecanedioyl Carnitine [extracellular space]. Excretion of Dodecanedioyl Carnitine, no gene assigned. elevated in urine in C-12 dicarboxylic aciduria
- L-Carnitine + Dodecanedioyl Coenzyme A ⇌ CoA + Dodecanedioyl Carnitine in the cytosol. Formation of Dodecanedioyl Carnitine, encoded by CPT1A or CPT1B or CPT1C. elevated in urine in C-12 dicarboxylic aciduria
- L-Carnitine + Sebacoyl Coenzyme A ⇌ CoA + Sebacoyl Carnitine in the peroxisome. Production of Sebacoyl Carnitine, encoded by CROT. PMID 15060085, 20560540. alternatively peroxisomal carnitine O-octanoyltransferase may convert adipoyl coa into adipoyl carnitine and excreted out. Thioesterases and CRAT/CROT show same substrate specificty and similar Vmax and Km values, however author suggested there is no competition as they are expressed differentially in different tissues.
- L-Carnitine + Suberyl Coenzyme A ⇌ CoA + Suberyl Carnitine in the peroxisome. Production of Suberyl Carnitine, encoded by CROT. PMID 15060085, 20560540. alternatively peroxisomal carnitine O-octanoyltransferase may convert adipoyl coa into adipoyl carnitine and excreted out. Thioesterases and CRAT/CROT show same substrate specificty and similar Vmax and Km values, however author suggested there is no competition as they are expressed differentially in different tissues.
- Suberyl Carnitine [peroxisome] ⇌ Suberyl Carnitine [cytosol]. Transport of Suberyl Carnitine into Cytosol, encoded by SLC25A20. acyl carnitines transported by CACT.
- L-Carnitine + Suberyl Coenzyme A ⇌ CoA + Suberyl Carnitine in the cytosol. Production of Suberylcarnitine, encoded by CPT1A or CPT1B or CPT1C.
- Suberyl Carnitine [cytosol] → Suberyl Carnitine [extracellular space]. Transport of Suberyl Carnitine into the Extra Cellular Space, no gene assigned. PMID 6959231. elevated urinary levels in dicarboxylic aciduria
- L-Carnitine + Succinyl Coenzyme A ⇌ CoA + Succinyl Carnitine in the peroxisome. Production of Succinyl Carnitine, encoded by CROT. PMID 15060085, 20560540. alternatively peroxisomal carnitine O-octanoyltransferase may convert adipoyl coa into adipoyl carnitine and excreted out. Thioesterases and CRAT/CROT show same substrate specificty and similar Vmax and Km values, however author suggested there is no competition as they are expressed differentially in different tissues.
- Succinyl Carnitine [peroxisome] ⇌ Succinyl Carnitine [cytosol]. Transport of Succinyl Carnitine into Cytosol, encoded by SLC25A20. acyl carnitines transported by CACT.
- Succinyl Carnitine [cytosol] → Succinyl Carnitine [extracellular space]. Transport of Succinyl Carnitine into the Extra Cellular Space, no gene assigned. biomarker in methyl malonyl coA mutase deficiency
- L-Carnitine + Succinyl Coenzyme A ⇌ CoA + Succinyl Carnitine in the cytosol. Succ->C4Dcc, encoded by CPT1A or CPT1B or CPT1C. PMID 15060085.
- H+ + Malonyl Coenzyme A → Acetyl Coenzyme A + CO2 in the peroxisome. Malonyl Coenzyme A Decarboxylase Peroxisomal (EC 4.1.1.9), encoded by MLYCD. PMID 12123667, 12955715. TDV (9/14/2004) NJ added peroxismal and cytoplasmic reactions
- H2O + Leukotriene C4 ⇌ L-Glutamate + Leukotriene D4 in the cytosol. (5-Glutamyl)-Peptide:Amino-Acid 5-Glutamyltransferase Arachidonic Acid Metabolism (EC 2.3.2.2), encoded by (GGT5 or GGT1 or GGTLC1 or GGT2P or LOC102724197 or GGT7 or GGT6) or ((GGT5 or GGT1 or GGTLC1 or GGT2P or LOC102724197 or GGT7 or GGT6) and GGTLC2). PMID 1968061.
- NAD+ + 3S-Hydroxyhexadecanoyl Coenzyme A → H+ + NADH + 3-Oxopalmitoyl Coenzyme A in the mitochondrion. (S)-3-Hydroxyhexadecanoyl Coenzyme A:NAD+ Oxidoreductase (EC 1.1.1.35), encoded by HADHA and EHHADH and HADH. PMID 10231530, 10329704, 1550553, 1651711, 7150615, 8188243, 8687463, 9553139.
- CoA + 3-Oxopalmitoyl Coenzyme A → Acetyl Coenzyme A + Myristoyl Coenzyme A in the mitochondrion. Myristoyl Coenzyme A:Acetylcoa C-Myristoyltransferase (EC 2.3.1.16), encoded by (ACAA2 and HADHB) or (HADHB and ACAA1). PMID 10706581, 1121274, 1679347, 3194209, 6378901, 8241273.
- ATP + CoA + Hexadecenoate (N-C16:1) → AMP + Diphosphate + Trans-Hexadec-2-Enoyl Coenzyme A in the endoplasmic reticulum. Long-Chain-Fatty-Acid---Coa Ligase (EC 6.2.1.3), encoded by ACSL4 or ACSL3 or ACSBG2 or SLC27A2 or ACSL1 or ACSL6 or ACSL5. PMID 8584017.
- ATP + 8 H+ + CoA + Stearidonic Acid C18:4, N-3 → AMP + Diphosphate + Stearoyl Coenzyme A (N-C18:0 Coenzyme A) in the endoplasmic reticulum. Long-Chain-Fatty-Acid---Coa Ligase (EC 6.2.1.3), encoded by ACSL4 or ACSL3 or ACSBG2 or SLC27A2 or ACSL1 or ACSL6 or ACSL5. PMID 8584017.
- ATP + CoA + Octadecenoate (N-C18:1) → AMP + Diphosphate + Octadecenoyl Coenzyme A (N-C18:1 Coenzyme A) in the endoplasmic reticulum. Long-Chain-Fatty-Acid---Coa Ligase (EC 6.2.1.3), encoded by ACSL4 or ACSL3 or ACSBG2 or SLC27A2 or ACSL1 or ACSL6 or ACSL5. PMID 8584017.
- ATP + CoA + Linoleate → AMP + Diphosphate + Linoleic Coenzyme A in the endoplasmic reticulum. Long-Chain-Fatty-Acid---Coa Ligase (EC 6.2.1.3), encoded by ACSL4 or ACSL3 or ACSBG2 or SLC27A2 or ACSL1 or ACSL6 or ACSL5. PMID 8584017.
- L-Carnitine + Linoleic Coenzyme A → CoA + Linoleyl Carnitine in the endoplasmic reticulum. Palmitoyl Coenzyme A:L-Carnitine O-Palmitoyltransferase (EC 2.3.1.21), encoded by CPT1A and CPT2. PMID 1735445, 1988962, 2355017, 6361812, 7892212.
- ATP + CoA + Alpha-Linolenate → AMP + Diphosphate + Gamma-Linolenoyl Coenzyme A in the endoplasmic reticulum. Long-Chain-Fatty-Acid---Coa Ligase (EC 6.2.1.3), encoded by ACSL4 or ACSL3 or ACSBG2 or SLC27A2 or ACSL1 or ACSL6 or ACSL5. PMID 8584017.
- ATP + CoA + Gamma-Linolenate → AMP + Diphosphate + Gamma-Linolenoyl Coenzyme A in the endoplasmic reticulum. Long-Chain-Fatty-Acid---Coa Ligase (EC 6.2.1.3), encoded by ACSL4 or ACSL3 or ACSBG2 or SLC27A2 or ACSL1 or ACSL6 or ACSL5. PMID 8584017.
- Arachidonate + ATP + CoA → AMP + Diphosphate + Arachidonoyl Coenzyme A in the endoplasmic reticulum. Long-Chain-Fatty-Acid---Coa Ligase (EC 6.2.1.3), encoded by ACSL4 or ACSL3 or ACSBG2 or SLC27A2 or ACSL1 or ACSL6 or ACSL5. PMID 8584017.
- L-Carnitine + Arachidonoyl Coenzyme A ⇌ CoA + C20:4 Carnitine in the endoplasmic reticulum. Palmitoyl Coenzyme A:L-Carnitine O-Palmitoyltransferase (EC 2.3.1.21), encoded by CPT1A and CPT2. PMID 1735445, 1988962, 2355017, 6361812, 7892212.
- ATP + CoA + Hexadecenoate (N-C16:1) → AMP + Diphosphate + Palmitoleyl Coenzyme A in the endoplasmic reticulum. Long-Chain-Fatty-Acid Coenzyme A Ligase (EC 6.2.1.3), encoded by ACSL4 or ACSL3 or ACSBG2 or SLC27A2 or ACSL1 or ACSL6 or ACSL5. PMID 8584017.
- L-Carnitine + Palmitoleyl Coenzyme A → CoA + Palmitoleoyl-Carnitine in the endoplasmic reticulum. Palmitoyl Coenzyme A:L-Carnitine O-Palmitoyltransferase (EC 2.3.1.21), encoded by CPT1A and CPT2. PMID 1735445, 1988962, 2355017, 6361812, 7892212.
- FAD + Linoleic Coenzyme A ⇌ FADH2 + Trans,Cis,Cis-2,9,12-Octadecatrienoyl Coenzyme A in the peroxisome. RE1516X (EC 1.3.99.13), encoded by ACOX1 or ACOX3. PMID 10407780, 11356167, 8973539.
- H2O + Trans,Cis,Cis-2,9,12-Octadecatrienoyl Coenzyme A ⇌ (3S)-3-Hydroxylinoleoyl Coenzyme A in the peroxisome. Enoyl Coenzyme A Hydratase (EC 4.2.1.17), encoded by EHHADH. PMID 10407780, 7923814, 9568246, 9920399.
- NAD+ + (3S)-3-Hydroxylinoleoyl Coenzyme A ⇌ H+ + NADH + 3-Oxolinoleoyl Coenzyme A in the peroxisome. 3-Hydroxyacyl Coenzyme A Dehydrogenase (EC 1.1.1.35), encoded by HSD17B4 or EHHADH. PMID 7846063.
- 25(S)-Trihydroxycoprostanoyl Coenzyme A ⇌ (25R)-3Alpha,7Alpha,12Alpha-Trihydroxy-5Beta-Cholestan-26-Oyl Coenzyme A in the mitochondrion. Alpha-Methylacyl Coenzyme A Racemase (EC 5.1.99.4), encoded by AMACR. PMID 10709654, 11060344, 11864182.
- 25(S)-Trihydroxycoprostanoyl Coenzyme A ⇌ (25R)-3Alpha,7Alpha,12Alpha-Trihydroxy-5Beta-Cholestan-26-Oyl Coenzyme A in the peroxisome. Alpha-Methylacyl Coenzyme A Racemase (EC 5.1.99.4), encoded by AMACR. PMID 10709654, 11060344, 11864182.
- CoA + ATP + Hexadecenoate (N-C16:1) → AMP + Diphosphate + Palmitoleyl Coenzyme A in the mitochondrion. Long-Chain-Fatty-Acid- Coenzyme A Ligase (EC 6.2.1.3), encoded by ACSL4 or ACSL3 or ACSL1 or ACSL5 or ACSL6. PMID 10479480, 9784915.
- H2O + Trans-2-Cis,Cis,Cis-8,11,14-Eicosatetraenoyl Coenzyme A ⇌ 3(S)-Hydroxy-Dihomo-Gama-Linolenoyl Coenzyme A in the peroxisome. Enoyl Coenzyme A Hydratase (EC 4.2.1.17), encoded by EHHADH. PMID 10407780, 10970790, 7775433.
- NAD+ + 3(S)-Hydroxy-Dihomo-Gama-Linolenoyl Coenzyme A ⇌ H+ + NADH + 3-Oxo-Dihomo-Gama-Linolenoyl Coenzyme A in the peroxisome. 3-Hydroxyacyl Coenzyme A Dehydrogenase (EC 1.1.1.35), encoded by HSD17B4 or EHHADH. PMID 10407780, 10970790, 7775433.
- H2O + Trans-2-Cis-8-Tetradecadienoyl Coenzyme A ⇌ (3S)-3-Hydroxy-Cis-8-Tetradecenoyl Coenzyme A in the mitochondrion. Enoyl Coenzyme A Hydratase (EC 4.2.1.17), encoded by ECHS1 or HADHA or EHHADH or HADHB. PMID 10407780, 7775433.
- NAD+ + (3S)-3-Hydroxy-Cis-8-Tetradecenoyl Coenzyme A ⇌ H+ + NADH + 3-Oxo-Cis-8-Tetradecenoyl Coenzyme A in the mitochondrion. 3-Hydroxyacyl Coenzyme A Dehydrogenase (EC 1.1.1.35), encoded by HSD17B4 or EHHADH or HADH or HSD17B10. PMID 10407780, 7775433.
- H+ + NADPH + Trans-2-Cis,Cis,Cis-8,11,14-Eicosatetraenoyl Coenzyme A ⇌ NADP+ + Dihomo-Gamma-Linolenyl Coenzyme A in the cytosol. RE3104 (EC 3.3.2.9), no gene assigned. PMID 10970790.
- H+ + Dihomo-Gamma-Linolenyl Coenzyme A + Malonyl Coenzyme A → CO2 + CoA + 3-Oxo-Docosa-Cis,Cis,Cis-10,13,16-Trienoyl Coenzyme A in the cytosol. RE3165, encoded by ELOVL4 or ELOVL6 or ELOVL5 or ELOVL2. PMID 10970790.
- H+ + NADPH + 3-Oxo-Docosa-Cis,Cis,Cis-10,13,16-Trienoyl Coenzyme A ⇌ NADP+ + 3(S)-Hydroxy-10,13,16-All-Cis-Docosatrienoyl Coenzyme A in the cytosol. RE3166 (EC 6.2.1.3), no gene assigned. PMID 10970790.
- 3(S)-Hydroxy-10,13,16-All-Cis-Docosatrienoyl Coenzyme A ⇌ H2O + Trans,Cis,Cis,Cis-2,10,13,16-Docosatetraenoyl Coenzyme A in the cytosol. RE3167 (EC 1.3.1.70), no gene assigned. PMID 10970790.
- H+ + NADPH + Trans,Cis,Cis,Cis-2,10,13,16-Docosatetraenoyl Coenzyme A ⇌ NADP+ + 10Z,13Z,16Z-Docosatrienoyl Coenzyme A in the cytosol. RE3168 (EC 5.3.3.5), no gene assigned. PMID 10970790.
- H2O + 10Z,13Z,16Z-Docosatrienoyl Coenzyme A → H+ + CoA + 10Z,13Z,16Z-Docosatriynoic Acid in the cytosol. Palmitoyl Coenzyme A Hydrolase (EC 3.1.2.2), encoded by ACOT7 or ACOT2 or BAAT or ACOT4 or ACOT1 or ACOT6 or LOC344967.
- L-Carnitine + 10Z,13Z,16Z-Docosatrienoyl Coenzyme A ⇌ CoA + 10Z,13Z,16Z-Docosatrienoylcarnitine in the cytosol. Carnitine O-Palmitoyltransferase (EC 2.3.1.21), encoded by CPT1A or CPT1C or CPT1B.
- H2O + Dihomo-Gamma-Linolenyl Coenzyme A → H+ + CoA + Dihomo-Gamma-Linolenate in the cytosol. Palmitoyl Coenzyme A Hydrolase (EC 3.1.2.2), encoded by ACOT7 or ACOT2 or BAAT or ACOT4 or ACOT1 or ACOT6 or LOC344967.
- ATP + CoA + Dihomo-Gamma-Linolenate → AMP + Diphosphate + Dihomo-Gamma-Linolenyl Coenzyme A in the cytosol. Fatty-Acid- Coenzyme A Ligase (EC 6.2.1.3), encoded by ACSL1. PMID 15292367.
- ATP + CoA + Alpha-Linolenate → AMP + Diphosphate + Alpha-Linolenoyl Coenzyme A in the endoplasmic reticulum. Long-Chain-Fatty-Acid- Coenzyme A Ligase (EC 6.2.1.3), encoded by SLC27A2 or ACSL4 or ACSL3 or ACSL1 or ACSL5 or ACSL6. PMID 10479480, 9784915. IT - fixed proton
- ATP + CoA + Timnodonic Acid C20:5, N-3 → AMP + Diphosphate + Eicosa-5,8,11,14,17-All-Cis-Pentaenoyl Coenzyme A in the endoplasmic reticulum. Long-Chain-Fatty-Acid- Coenzyme A Ligase (EC 6.2.1.3), encoded by SLC27A2 or ACSL4 or ACSL3 or ACSL1 or ACSL5 or ACSL6. PMID 10479480, 9784915. IT - fixed proton
- ATP + CoA + 6Z,9Z,12Z,15Z,18Z,21Z-Tetracosahexaenoic Acid → AMP + Diphosphate + Tetracosa-6,9,12,15,18,21-All-Cis-Hexaenoyl Coenzyme A in the endoplasmic reticulum. Long-Chain-Fatty-Acid- Coenzyme A Ligase (EC 6.2.1.3), encoded by SLC27A2 or ACSL4 or ACSL3 or ACSL1 or ACSL5 or ACSL6. PMID 9784915. IT - fixed proton
- H+ + NADPH + 3-Oxo-Tetracosa-9,12,15,18-All-Cis-Tetraenoyl Coenzyme A ⇌ NADP+ + 3(S)-Hydroxy-Tetracosa-12,15,18,21-All-Cis-Tetraenoyl Coenzyme A in the cytosol. RE3154, no gene assigned. PMID 10970790.
- H+ + NADPH + 3-Oxo-Tetracosa-12,15,18,21-All-Cis-Tetraenoyl Coenzyme A ⇌ NADP+ + 3(S)-Hydroxy-Tetracosa-12,15,18,21-All-Cis-Tetraenoyl Coenzyme A in the cytosol. RE3175, no gene assigned. PMID 10970790.
- 3(S)-Hydroxy-Tetracosa-12,15,18,21-All-Cis-Tetraenoyl Coenzyme A ⇌ H2O + Trans,Cis,Cis,Cis,Cis-2,12,15,18,21-Tetracosapentaenoyl Coenzyme A in the cytosol. RE3176, no gene assigned. PMID 10970790.
- H+ + NADPH + Trans,Cis,Cis,Cis,Cis-2,12,15,18,21-Tetracosapentaenoyl Coenzyme A ⇌ NADP+ + 12Z,15Z,18Z,21Z-Tetracosatetraenoyl Coenzyme A in the cytosol. RE3173, no gene assigned. PMID 10970790.
- H2O + 12Z,15Z,18Z,21Z-Tetracosatetraenoyl Coenzyme A → H+ + CoA + 12Z,15Z,18Z,21Z-Tetracosatetraenoic Acid in the cytosol. Palmitoyl Coenzyme A Hydrolase (EC 3.1.2.2), encoded by ACOT7 or ACOT2 or BAAT or ACOT4 or ACOT1 or ACOT6 or LOC344967.
- Oxygen + Tetracosa-6,9,12,15,18-All-Cis-Pentaenoyl Coenzyme A → Hydrogen Peroxide + Trans-2-All-Cis-6,9,12,15,18-Tetracosahexaenoyl Coenzyme A in the peroxisome. Acyl Coenzyme A Oxidase (EC 1.3.3.6), encoded by ACOX3 or ACOX2 or ACOX1. PMID 11734209.
- H2O + Trans-2-All-Cis-6,9,12,15,18-Tetracosahexaenoyl Coenzyme A ⇌ 3(S)-Hydroxy-Tetracosa-6,9,12,15,18-All-Cis-Pentaenoyl Coenzyme A in the peroxisome. Enoyl Coenzyme A Hydratase (EC 4.2.1.17), encoded by EHHADH. PMID 11734209.
- NAD+ + 3(S)-Hydroxy-Tetracosa-6,9,12,15,18-All-Cis-Pentaenoyl Coenzyme A ⇌ H+ + NADH + 3-Oxo-All-Cis-6,9,12,15,18-Tetracosapentaenoyl Coenzyme A in the peroxisome. 3-Hydroxyacyl Coenzyme A Dehydrogenase (EC 1.1.1.35), encoded by HSD17B4 or EHHADH. PMID 11734209.
- ATP + CoA + 6Z,9Z,12Z,15Z,18Z-Tetracosapentaenoic Acid → AMP + Diphosphate + Tetracosa-6,9,12,15,18-All-Cis-Pentaenoyl Coenzyme A in the endoplasmic reticulum. Long-Chain-Fatty-Acid- Coenzyme A Ligase (EC 6.2.1.3), encoded by SLC27A2 or ACSL4 or ACSL3 or ACSL1 or ACSL5 or ACSL6. PMID 10479480, 9784915. IT - fixed proton
- FAD + 2(S),6-Dimethyl-Heptanoyl Coenzyme A ⇌ FADH2 + 2,6-Dimethyl-Trans-2-Heptenoyl Coenzyme A in the mitochondrion. RE3185M (EC 1.3.99.3), encoded by ACADM or ACADL or ACADSB. PMID 10407780, 9469587, 9819701.
- H2O + 2,6-Dimethyl-Trans-2-Heptenoyl Coenzyme A ⇌ 3(S)-Hydroxy-2(S),6-Dimethyl-Heptanoyl Coenzyme A in the mitochondrion. Enoyl Coenzyme A Hydratase (EC 4.2.1.17), encoded by ECHS1 or HADHA or EHHADH or HADHB. PMID 10407780, 9469587, 9819701.
- NAD+ + 3(S)-Hydroxy-2(S),6-Dimethyl-Heptanoyl Coenzyme A ⇌ H+ + NADH + 3-Oxo-(2S)-Methylisocapryloyl Coenzyme A in the mitochondrion. 3-Hydroxyacyl Coenzyme A Dehydrogenase (EC 1.1.1.35), encoded by HADHA or HSD17B4 or EHHADH or HADH or HSD17B10 or HADHB. PMID 10407780, 9469587, 9819701.
- Oxygen + 25(S)-Trihydroxycoprostanoyl Coenzyme A → Hydrogen Peroxide + 3Alpha,7Alpha,12Alpha-Trihydroxy-5Beta-Cholest-24-Enoyl Coenzyme A in the mitochondrion. Acyl Coenzyme A Oxidase (EC 1.3.3.6), encoded by ACOX1. PMID 10709654.
- Oxygen + 25(S)-Trihydroxycoprostanoyl Coenzyme A → Hydrogen Peroxide + 3Alpha,7Alpha,12Alpha-Trihydroxy-5Beta-Cholest-24-Enoyl Coenzyme A in the peroxisome. Acyl Coenzyme A Oxidase (EC 1.3.3.6), encoded by ACOX3 or ACOX2 or ACOX1. PMID 10709654.
- 2-Methylcrotonoyl Coenzyme A [mitochondrion] ⇌ 2-Methylcrotonoyl Coenzyme A [cytosol]. Transport of 2-Methylcrotonoyl Coenzyme A into Cytosol, encoded by DBI. PMID 20511713, 11859412, 16908521, 8001684. acyl coA binding protein is localized in cytosol, nucelus, golgi, E.R., mitochondrial inter memebrane space. In mitochondria its released when the integrity of the organelle is compromised. It has wide role in lipid metabolism, also acts as a coA transporter between different cellular compartments. can transport accumulated acyl coAs from cutosol into mitochondria for beta oxidation or into cytosol for either transport into other compartemnts or for elliciting signalling cascades.
- L-Carnitine + 2-Methylcrotonoyl Coenzyme A ⇌ CoA + Tiglyl Carnitine in the cytosol. Production of Tiglylcarnitine, encoded by CPT1A or CPT1B or CPT1C. PMID 8930414, 14518824.
- Tiglyl Carnitine [cytosol] → Tiglyl Carnitine [extracellular space]. Transport of Tiglyl Carnitine into the Extra Cellular Fluid, no gene assigned. PMID 20157782. beta keto thiolase deficiency, urine analysis shows high levels of tiglyl carnitine. Flushed out of the body and excreted in the urine.
- (R)-3-Hydroxybutanoyl Coenzyme A [mitochondrion] ⇌ (R)-3-Hydroxybutanoyl Coenzyme A [cytosol]. Transport of (R)-3-Hydroxybutanoyl Coenzyme A into Cytosol, encoded by DBI. PMID 20511713, 11859412, 16908521, 8001684. acyl coA binding protein is localized in cytosol, nucelus, golgi, E.R., mitochondrial inter memebrane space. In mitochondria its released when the integrity of the organelle is compromised. It has wide role in lipid metabolism, also acts as a coA transporter between different cellular compartments. can transport accumulated acyl coAs from cutosol into mitochondria for beta oxidation or into cytosol for either transport into other compartemnts or for elliciting signalling cascades.
- L-Carnitine + (R)-3-Hydroxybutanoyl Coenzyme A ⇌ CoA + 3-Hydroxy Butyryl Carnitine in the cytosol. Production of 3-Hydroxybytyryl Carnitinec, encoded by CPT1A or CPT1B or CPT1C. PMID 17442642.
- 3-Hydroxy Butyryl Carnitine [cytosol] → 3-Hydroxy Butyryl Carnitine [extracellular space]. Transport of 3-Hydroxy Butyryl Carnitine into Extra Cellular Space, no gene assigned. PMID 20157782, 11489939. mitochondrial aceto acetyl coA thiolase deficiency, high levels of 3-hydroxy butyryl carnitine in urine. In SCHAD high blood levels of 3-hydroxy butyryl carnitine.
- Decanoate (N-C10:0) [extracellular space] ⇌ Decanoate (N-C10:0) [cytosol]. Transport of Decanoate (N-C10:0) by Diffusion, encoded by SLC27A2. simple diffusion of fatty acids freely across membranes
- Decanoate (N-C10:0) [cytosol] ⇌ Decanoate (N-C10:0) [endoplasmic reticulum]. Transport of Decanoate (N-C10:0) into the E.R. by Diffusion, no gene assigned. simple diffusion of fatty acids freely across membranes
- Oxygen + H+ + NADPH + Decanoate (N-C10:0) → H2O + NADP+ + W-Hydroxydecanoicacid in the endoplasmic reticulum. Fatty Acid Omega Oxidation (Mc10->W-Ohmc10), Endoplasmatic Reticulum, encoded by CYP4F2 and CYP4F3.
- W-Hydroxydecanoicacid [endoplasmic reticulum] ⇌ W-Hydroxydecanoicacid [cytosol]. Transport of W-Hydroxydecanoic Acid by Diffusion, no gene assigned. PMID 10331655, 11478366. free fatty acids transported by simple diffusion, fatty acid transport proteins may be involved. Depends on the physiological concentration of these fatty acids.
- H2O + 2 NAD+ + W-Hydroxydecanoicacid → 3 H+ + 2 NADH + Sebacicacid in the cytosol. Fatty Acid Omega Oxidation (W-Ohmc10->Dc10), encoded by ADH5 and ALDH3A2. The extra one proton was obtained in the product, from the aldehyde form of the omega-hydroxy decanoic acid (i.e. An intermediate not shown in this reaction). This was done in-order to balance the reaction and also to obtain the dicarboxylic form of the decanoic acid.
- ATP + CoA + Sebacicacid → AMP + Diphosphate + Sebacoyl Coenzyme A in the cytosol. Activation of Sebacic Acidd, no gene assigned. dicarboxylic coa synthetase, origin and gene not known
- Sebacicacid [peroxisome] ⇌ Sebacicacid [cytosol]. Transport of Sebacic Acid into Cytosol (Diffusion), no gene assigned. simple diffusion of fatty acids freely across membranes
- ATP [cytosol] + CoA [cytosol] + 13-Docosenoate [extracellular space] → AMP [cytosol] + Diphosphate [cytosol] + 13-Docosenoyl Coenzyme A [cytosol]. Absorption Or Uptake of 13-Docosenoic Acid into Cells, encoded by SLC27A1 or SLC27A2 or SLC27A3 or SLC27A4 or SLC27A5 or SLC27A6. PMID 16868315, 17901542, 17495600. fatty acid transport proteins mediate the uptake of long and very long chain fatty acids. These transport proteins are widely distributed and thought to possess fatty acid activating properties. May requires other proteins also.
- Docosanoic Acid [extracellular space] ⇌ Docosanoic Acid [cytosol]. Uptake of Docosanoic Acid by Cells by Diffusion, no gene assigned. PMID 10331655, 11478366. free fatty acids transported by simple diffusion, fatty acid transport proteins may be involved. Depends on the physiological concentration of these fatty acids.
- ATP + CoA + Docosanoic Acid → AMP + Diphosphate + Docosanoyl Coenzyme A in the cytosol. Activation of Docosanoic Acid for Transport, encoded by ACSBG1 or ACSBG2. PMID 16868315, 17762044. cytosolic long chain acyl coA synthatases, also found in E.R.
- CoA + Docosanoylcarnitine ⇌ L-Carnitine + Docosanoyl Coenzyme A in the cytosol. Carnitine O-Palmitoyltransferase (EC 2.3.1.21), encoded by CPT1A or CPT1C or CPT1B.
- L-Carnitine + Isovaleryl Coenzyme A ⇌ CoA + Isovaleryl Carnitine in the cytosol. Production of Isovalerylcarnitine, encoded by CPT1A or CPT1B or CPT1C. PMID 20807522, 20591710.
- Isovaleryl Carnitine [cytosol] → Isovaleryl Carnitine [extracellular space]. Transport of Isovaleryl Carnitine into the Extra Cellular Space, no gene assigned. elevated in beta kto thiolase deficiency, SCAD
- L-Carnitine + Octenoyl Coenzyme A ⇌ CoA + Octenoyl Carnitine in the cytosol. Production of Ocetenoylcarnitine, encoded by CPT1A or CPT1B or CPT1C.
- Octenoyl Carnitine [cytosol] → Octenoyl Carnitine [extracellular space]. Transport of Octenoyl Carnitine into the Extra Cellular Space, no gene assigned. VLCAD biomarker C14:1/C8:1 in serum
- L-Carnitine + Malonyl Coenzyme A ⇌ CoA + Malonyl Carnitine in the cytosol. Malonylcoa->Malonylcarnitine, encoded by CPT1A or CPT1B or CPT1C. PMID 12651823, 18192268. due to deficiency of malonyl coA decarboxylase enzyme,malonyl coA cannot be converted back
- Malonyl Carnitine [cytosol] → Malonyl Carnitine [extracellular space]. Transport of Malonyl Carnitine into Extra Cellular Space, no gene assigned. elevated in malonyl coa carboxylase deficiency
- H+ + L-Carnitine + Glutaryl Coenzyme A ⇌ CoA + Glutaryl Carnitine in the cytosol. Production of Glutaryl Carnitine, encoded by CPT1A or CPT1B or CPT1C. PMID 16602100. 1.2.4.2 is the E.C no.due to the absence of glutaryl coA dehydrogenase, glutaryl coA accumulates and combines with free carnitine forming glutaryl carnitine.C5DC then excreated in urine.
- Glutaryl Carnitine [cytosol] → Glutaryl Carnitine [extracellular space]. Transport of Glutaryl Carnitine into the Extra Cellular Fluid, no gene assigned. elevated in GA-1
- L-Carnitine + 3-Hydroxyisovaleryl Coenzyme A ⇌ CoA + 3-Hydroxy-Isovaleryl Carnitine in the cytosol. (3-Hydroxyisovalerylcoa->3-Hydroxyisovalerylcarnitine), encoded by CPT1A or CPT1B or CPT1C. deficiency of 3-methylcrotonylcoa carboxylase.clinica chimica acta 240 (1995) 35-51
- 3-Hydroxy-Isovaleryl Carnitine [cytosol] → 3-Hydroxy-Isovaleryl Carnitine [extracellular space]. Transport of 3-Hydroxy-Isovaleryl Carnitine into Extra Cellular Space, no gene assigned. elevated in beta keto thiolase deficiency, multiple carboxylase deficiency, MHBD, 3-MCC, HMGcoa lyase deficiency and methyl-glutaconyl hydratase deficiency.
- L-Carnitine + 11-Octadecenoyl Coenzyme A ⇌ CoA + 11-Octadecenoyl Carnitine in the cytosol. Transport of 11-Octadecenoyl Carnitine into the Mitochondrial Matrix, encoded by CPT1A or CPT1B or CPT1C.
- 11-Octadecenoyl Carnitine [cytosol] ⇌ 11-Octadecenoyl Carnitine [mitochondrion]. Transport of 11-Octadecenoyl Carnitine into the Mitochondrial Matrix, encoded by SLC25A20.
- L-Carnitine + Octadecenoyl Coenzyme A ⇌ CoA + Octadecenoyl Carnitine (Hypothetical, Position Of Double Bond Unknown) in the cytosol. Transport of Octadecenoyl Coenzyme A into Mitochondrial Matrix, encoded by CPT1A or CPT1B or CPT1C.
- Octadecenoyl Carnitine (Hypothetical, Position Of Double Bond Unknown) [cytosol] ⇌ Octadecenoyl Carnitine (Hypothetical, Position Of Double Bond Unknown) [mitochondrion]. Transport of Octadecenoyl Coenzyme A into Mitochondrial Matrix, encoded by SLC25A20.
- CoA + Dodecanoylcarnitine ⇌ L-Carnitine + Lauroyl Coenzyme A in the cytosol. Carnitine O-Palmitoyltransferase (EC 2.3.1.21), encoded by CPT1A or CPT1C or CPT1B.
- CoA + Tetradecanoylcarnitine ⇌ L-Carnitine + Myristoyl Coenzyme A in the cytosol. Carnitine O-Palmitoyltransferase (EC 2.3.1.21), encoded by CPT1A or CPT1C or CPT1B.
- L-Carnitine + 5Z-Tetradecenoyl Coenzyme A ⇌ CoA + Tetradecenoylcarnitine(9) in the cytosol. Carnitine O-Palmitoyltransferase (EC 2.3.1.21), encoded by CPT1A or CPT1C or CPT1B.
- L-Carnitine + 10Z-Heptadecenoyl Coenzyme A ⇌ CoA + Heptadecenoylcarnitine(7) in the cytosol. Carnitine O-Palmitoyltransferase (EC 2.3.1.21), encoded by CPT1A or CPT1C or CPT1B.
- L-Carnitine + 9Z-Heptadecenoyl Coenzyme A ⇌ CoA + Heptadecenoylcarnitine(8) in the cytosol. Carnitine O-Palmitoyltransferase (EC 2.3.1.21), encoded by CPT1A or CPT1C or CPT1B.